Folate metabolism in Salmonella enterica subsp enterica serovar Schwarzengrund str CVM19633
Subsystem of AGORA2 Salmonella enterica subsp enterica serovar Schwarzengrund str CVM19633, a genome-scale metabolic model of Salmonella enterica subsp enterica serovar Schwarzengrund str CVM19633, version 2.01. It holds 28 reactions and 30 genes.

1. 4-amino-4-deoxychorismate synthase (ADCS), EC 2.6.1.85
   chorismate + L-glutamine → 4-amino-4-deoxychorismate + L-glutamate  (cytosol)
   Genes: 439843.8.2036_22.peg or 439843.8.3664_21.peg

2. 4-aminobenzoate synthase (ADCL), EC 4.1.3.38
   4-amino-4-deoxychorismate → 4-Aminobenzoate + H+ + Pyruvate  (cytosol)
   Genes: 439843.8.1354.peg

3. dihydropteroate synthase (DHPS), EC 2.5.1.15
   2-Amino-4-hydroxy-6-hydroxymethyl-7,8-dihydropteridine + 4-Aminobenzoate → Dihydropteroate + H2O  (cytosol)
   Genes: SESB_RS14955 or WP_000764709.1

4. dihydrofolate synthase (DHFS), EC 6.3.2.12
   ATP + Dihydropteroate + L-glutamate → ADP + 7,8-Dihydrofolate + H+ + phosphate  (cytosol)
   Genes: 439843.8.2652_11_19.peg

5. dihydrofolate reductase (DHFOR2), EC 1.5.1.3
   7,8-Dihydrofolate + NADP+ ⇌ Folate + NADPH  (cytosol)
   Genes: SESB_RS01325 or WP_000624379.1 or SESB_RS21605

6. Dihydrofolate Reductase (DHFR), EC 1.5.1.3
   7,8-Dihydrofolate + H+ + NADPH ⇌ NADP+ + 5,6,7,8-Tetrahydrofolate  (cytosol)
   Genes: 439843.8.217_12.peg

7. 5-Formyltetrahydrofolate:L-glutamate N-formiminotransferase (5MTHFGLUNFT)
   5-formyltetrahydrofolate(2-) + L-glutamate ⇌ H+ + N-Formyl-L-glutamate + 5,6,7,8-Tetrahydrofolate  (cytosol)
   Genes: SESB_RS22750 or WP_001285165.1

8. TetrahydrofolateL-glutamate gamma-ligase (ADP-forming) (FPGS_tm), EC 6.3.2.17
   ATP + L-glutamate + 5,6,7,8-Tetrahydrofolate → ADP + H+ + phosphate + Tetrahydrofolyl-[Glu](2)  (cytosol)
   Genes: 439843.8.2652_11_19.peg

9. Glutamate formiminotransferase (EC 2.1.2.5) @ Glutamate formyltransferase (GLUFORT)
   5-Formiminotetrahydrofolate + L-glutamate ⇌ N-Formimidoyl-L-glutamate + H+ + 5,6,7,8-Tetrahydrofolate  (cytosol)
   Genes: WP_001285165.1 or SESB_RS22750

10. Glycine Cleavage System (GLYCL), EC 2.1.2.10
   Glycine + NAD+ + 5,6,7,8-Tetrahydrofolate → CO2 + 5,10-Methylenetetrahydrofolate + NADH + Ammonium  (cytosol)
   Genes: WP_000972972.1 or (WP_001028588.1 or SESB_RS15820)

11. methylenetetrahydrofolate reductase NADPH2 (METFR), EC 1.5.1.20
   5-Methyltetrahydrofolate + NADP+ ⇌ 2 H+ + 5,10-Methylenetetrahydrofolate + NADPH  (cytosol)
   Genes: WP_000007507.1 or SESB_RS13810

12. Methylenetetrahydrofolate Dehydrogenase (NADP) (MTHFD), EC 1.5.1.5
   5,10-Methylenetetrahydrofolate + NADP+ ⇌ 5,10-Methenyltetrahydrofolate + NADPH  (cytosol)
   Genes: SESB_RS19595 and SESB_RS19595

13. aminomethyltransferase (FOMETR)
   5-formyltetrahydrofolate(2-) + H+ ⇌ H2O + 5,10-Methenyltetrahydrofolate  (cytosol)
   Genes: WP_001028588.1 or SESB_RS15820

14. Methenyltetrahydrofolate Cyclohydrolase (MTHFC), EC 3.5.4.9
   H2O + 5,10-Methenyltetrahydrofolate ⇌ 10-Formyltetrahydrofolate + H+  (cytosol)
   Genes: SESB_RS19595 and SESB_RS19595

15. Folylpolyglutamate Synthetase (10Fthf) (FPGS7), EC 6.3.2.17
   10-Formyltetrahydrofolate + ATP + 4 L-glutamate → 10-formyltetrahydrofolate-[Glu](5) + ADP + 3 H2O + H+ + phosphate  (cytosol)
   Genes: SESB_RS12280 and SESB_RS12280

16. formyltetrahydrofolate deformylase (FTHFD), EC 3.5.1.10
   10-Formyltetrahydrofolate + H2O → Formate + H+ + 5,6,7,8-Tetrahydrofolate  (cytosol)
   Genes: SESB_RS14140 or WP_001191156.1

17. rxn03005 (THFHL)
   N2-Formyl-N1-(5-phospho-D-ribosyl)glycinamide + 2 H+ + 5,6,7,8-Tetrahydrofolate ⇌ N1-(5-Phospho-D-ribosyl)glycinamide + H2O + 5,10-Methenyltetrahydrofolate  (cytosol)
   Genes: SESB_RS15820 or WP_001028588.1

18. dihydropteroate synthase (FOLD3), EC 2.5.1.15
   2-Amino-4-hydroxy-6-hydroxymethyl-7,8-dihydropteridine diphosphate + 4-Aminobenzoate → Dihydropteroate + Diphosphate  (cytosol)
   Genes: 439843.8.3490.peg

19. Meso-diaminopimelate D-dehydrogenase (DAPMDH), EC 1.4.1.16
   meso-2,6-Diaminoheptanedioate + H2O + NADP+ ⇌ H+ + L-2-Amino-6-oxopimelate + NADPH + Ammonium  (cytosol)
   Genes: 439843.8.2647.peg or 439843.8.3200.peg

20. Dihydroneopterin triphosphate pyrophosphatase (DNTPPA), EC 3.6.1.-
   7,8-dihydroneopterin 3-triphosphate(4-) + H2O → Dihydroneopterin monophosphate + H+ + Diphosphate  (cytosol)

21. Dihydroneopterin monophosphate dephosphorylase (DNMPPA), EC 3.6.1.-
   Dihydroneopterin monophosphate + H2O → Dihydroneopterin + phosphate  (cytosol)

22. dihydroneopterin aldolase (DHNPA), EC 4.1.2.25
   Dihydroneopterin → 2-Amino-4-hydroxy-6-hydroxymethyl-7,8-dihydropteridine + glycolaldehyde  (cytosol)
   Genes: 439843.8.3411_7.peg

23. 2-amino-4-hydroxy-6-hydroxymethyldihydropteridine diphosphokinase (HPPK), EC 2.7.6.3
   2-Amino-4-hydroxy-6-hydroxymethyl-7,8-dihydropteridine + ATP → 2-Amino-4-hydroxy-6-hydroxymethyl-7,8-dihydropteridine diphosphate + AMP + H+  (cytosol)
   Genes: 439843.8.325.peg

24. 5-Formethyltetrahydrofolate Cyclo-Ligase (FTHFCL), EC 6.3.3.2
   5-formyltetrahydrofolate(2-) + ATP → ADP + 5,10-Methenyltetrahydrofolate + phosphate  (cytosol)
   Genes: (WP_001528060.1 or SESB_RS06790) or WP_001263743.1

25. GTP 7, 8-8, 9-Dihydrolase (r0120), EC 3.5.4.16
   GTP + H2O → Formamidopyrimidine nucleoside triphosphate  (cytosol)
   Genes: SESB_RS07850

26. Formamidopyrimidine Nucleoside Triphosphate 7, 8-8, 9-Dihydrolase (r0775), EC 3.5.4.16
   Formamidopyrimidine nucleoside triphosphate + H2O → 2,5-Diaminopyrimidine nucleoside triphosphate + Formate + H+  (cytosol)
   Genes: SESB_RS07850

27. GTP 7, 8-8, 9-Dihydrolase (r0777), EC 3.5.4.16
   2,5-Diaminopyrimidine nucleoside triphosphate → 2,5-Diamino-6-(5-triphosphoryl-3,4-trihydroxy-2-oxopentyl)- amino-4-oxopyrimidine  (cytosol)
   Genes: SESB_RS07850

28. 2-Amino-4-Hydroxy-6- (Erythro-1, 2, 3-Trihydroxypropyl) Dihydropteridine Triphosphate 7, 8-8, 9-Dihydrolase (r0708), EC 3.5.4.16
   7,8-dihydroneopterin 3-triphosphate(4-) + H2O → 2,5-Diamino-6-(5-triphosphoryl-3,4-trihydroxy-2-oxopentyl)- amino-4-oxopyrimidine  (cytosol)
   Genes: SESB_RS07850